One subsystem of Path2Models BMID000000142367, a genome-scale metabolic model of Escherichia coli O18:K1:H7 (strain IHE3034 / ExPEC): 24 reactions and 19 genes.
The model assigns no subsystems; reactions are grouped by the KEGG pathway of their KEGG reaction, so a group may be only a fragment of its pathway. Arrows are two-way because the pipeline did not curate directions.

- H2O + pyridoxamine 5'-phosphate(1-) + dioxygen ⇌ NH4(+) + pyridoxal 5'-phosphate + hydrogen peroxide in the intracellular. Pyridoxamine-5'-phosphate:oxygen oxidoreductase (deaminating) (EC 1.4.3.5), encoded by ECOK1_1756 or MetaCyc_GI9T_1756_MONOMER.
- H2O + dioxygen + pyridoxaminium(1+) ⇌ NH4(+) + hydrogen peroxide + pyridoxal in the intracellular. Pyridoxamine:oxygen oxidoreductase (deaminating) (EC 1.4.3.5), encoded by ECOK1_1756.
- H(+) + 2-(acetamidomethylidene)succinate(2-) + 2 H2O ⇌ CO(2) + NH4(+) + 4-oxobutanoate + acetate in the intracellular. 2-(Acetamidomethylene)succinate amidohydrolase (deaminating, decarboxylating) (EC 3.5.1.29), no gene assigned.
- H(+) + 5-hydroxy-6-methylpyridine-3,4-dicarboxylate ⇌ CO(2) + 5-hydroxy-6-methylpyridine-3-carboxylate in the intracellular. 3-Hydroxy-2-methylpyridine-4,5-dicarboxylate 4-carboxy-lyase (EC 4.1.1.51), no gene assigned.
- 5-hydroxy-6-methylpyridine-3-carboxylate + dioxygen + NADPH ⇌ 2-(acetamidomethylidene)succinate(2-) + NADP(+) in the intracellular. 3-hydroxy-2-methylpyridine-5-carboxylate,NADPH:oxygen oxidoreductase (decyclizing) (EC 1.14.12.4), no gene assigned.
- H(+) + pyridoxal + NADPH ⇌ pyridoxine + NADP(+) in the intracellular. Pyridoxine:NADP+ 4-oxidoreductase (EC 1.1.1.65), encoded by ECOK1_1756.
- H(+) + pyridoxine 5'-phosphate(2-) + ADP ⇌ ATP + pyridoxine in the intracellular. ATP:pyridoxine 5'-phosphotransferase (EC 2.7.1.-, 2.7.1.35), encoded by ECOK1_1754 or ECOK1_2735.
- dioxygen + pyridoxine ⇌ hydrogen peroxide + pyridoxal in the intracellular. Pyridoxine:oxygen oxidoreductase (deaminating) (EC 1.1.3.12, 1.4.3.5), encoded by ECOK1_1756.
- H(+) + pyridoxal 5'-phosphate + ADP ⇌ ATP + pyridoxal in the intracellular. ATP:pyridoxal 5'-phosphotransferase (EC 2.7.1.35), encoded by ECOK1_1754 or ECOK1_2735 or MetaCyc_GI9T_1754_MONOMER or MetaCyc_GI9T_2735_MONOMER.
- pyridoxal + phosphate ⇌ pyridoxal 5'-phosphate + H2O in the intracellular. pyridoxal-5'-phosphate phosphohydrolase (EC 3.1.3.74), encoded by ECOK1_1754 or ECOK1_2735.
- dioxygen + pyridoxine 5'-phosphate(2-) ⇌ pyridoxal 5'-phosphate + hydrogen peroxide in the intracellular. Pyridoxine 5-phosphate:oxygen oxidoreductase (EC 1.4.3.5), encoded by ECOK1_1756 or MetaCyc_GI9T_1756_MONOMER.
- pyruvate + pyridoxaminium(1+) ⇌ pyridoxal + L-alanine zwitterion in the intracellular. Pyridoxamine:pyruvate aminotransferase (EC 2.6.1.30), no gene assigned.
- H(+) + NADH(2-) + 4-pyridoxolactone ⇌ pyridoxal + NAD(+) in the intracellular. Pyridoxal:NAD+ 4-oxidoreductase (EC 1.1.1.107), encoded by MetaCyc_GI9T_2368_MONOMER.
- 2 H(+) + NADH(2-) + (2S)-2-amino-3-oxo-4-(phosphonatooxy)butanoate ⇌ 4-(phosphonooxy)-L-threonine + NAD(+) in the intracellular. NAD-dependent threonine 4-phosphate dehydrogenase (EC 1.1.1.262), encoded by ECOK1_0053 or ECOK1_0688 or MetaCyc_GI9T_53_MONOMER.
- H(+) + NADH(2-) + (R)-3-hydroxy-2-oxo-4-(phosphonatoooxy)butanoate ⇌ 4-O-phosphonato-D-erythronate(3-) + NAD(+) in the intracellular. 4-phospho-D-erythronate:NAD+ 2-oxidoreductase (EC 1.1.1.290), encoded by ECOK1_2553 or MetaCyc_GI9T_2554_MONOMER.
- H2O + D-erythrose 4-phosphate(2-) + NAD(+) ⇌ 2 H(+) + NADH(2-) + 4-O-phosphonato-D-erythronate(3-) in the intracellular. D-erythrose 4-phosphate:NAD+ oxidoreductase (EC 1.2.1.72), encoded by ECOK1_3310 or MetaCyc_GI9T_3308_MONOMER.
- H2O + 4-(phosphonooxy)-L-threonine ⇌ 4-hydroxy-L-threonine + phosphate in the intracellular. O-Phospho-4-hydroxy-L-threonine phospho-lyase (adding water) (EC 4.2.3.1), encoded by ECOK1_0004.
- 2-oxoglutarate + 4-(phosphonooxy)-L-threonine ⇌ (R)-3-hydroxy-2-oxo-4-(phosphonatoooxy)butanoate + L-glutamate in the intracellular. O-Phospho-4-hydroxy-L-threonine:2-oxoglutarate aminotransferase (EC 2.6.1.52), encoded by ECOK1_0974 or MetaCyc_GI9T_974_MONOMER.
- H2O + pyridoxine 5'-phosphate(2-) ⇌ pyridoxine + phosphate in the intracellular. pyridoxine-5'-phosphate phosphohydrolase (EC 3.1.3.74), encoded by ECOK1_1754 or ECOK1_2735.
- 2 H(+) + (2S)-2-amino-3-oxo-4-(phosphonatooxy)butanoate ⇌ 3-ammonio-2-oxopropyl phosphate(1-) + CO(2) in the intracellular. R07406 (EC 1.1.1.262), no gene assigned.
- H(+) + 2 H2O + pyridoxine 5'-phosphate(2-) + phosphate ⇌ 3-ammonio-2-oxopropyl phosphate(1-) + 1-deoxy-D-xylulose 5-phosphate(2-) in the intracellular. pyridoxine 5'-phosphate synthase (EC 2.6.99.2), encoded by ECOK1_2908 or MetaCyc_GI9T_2908_MONOMER.
- H(+) + pyridoxamine 5'-phosphate(1-) + ADP ⇌ ATP + pyridoxaminium(1+) in the intracellular. ATP:pyridoxal 5'-phosphotransferase (EC 2.7.1.35), encoded by ECOK1_1754 or ECOK1_2735 or MetaCyc_GI9T_1754_MONOMER or MetaCyc_GI9T_2735_MONOMER.
- H2O + pyridoxamine 5'-phosphate(1-) ⇌ pyridoxaminium(1+) + phosphate in the intracellular. pyridoxamine-5'-phosphate phosphohydrolase (EC 3.1.3.74), encoded by ECOK1_1754 or ECOK1_2735.
- H(+) + 4-pyridoxate ⇌ 4-pyridoxolactone + H2O in the intracellular. 4-Pyridoxolactone lactonohydrolase (EC 3.1.1.27), no gene assigned.

Genes: ECOK1_1756, MetaCyc_GI9T_1756_MONOMER, ECOK1_1754, ECOK1_2735, MetaCyc_GI9T_1754_MONOMER, MetaCyc_GI9T_2735_MONOMER, ECOK1_0004, ECOK1_0053, ECOK1_0688, MetaCyc_GI9T_53_MONOMER, ECOK1_0974, MetaCyc_GI9T_974_MONOMER, ECOK1_2553, MetaCyc_GI9T_2554_MONOMER, ECOK1_3310, MetaCyc_GI9T_3308_MONOMER, ECOK1_2908, MetaCyc_GI9T_2908_MONOMER, MetaCyc_GI9T_2368_MONOMER

Subsystem: Vitamin B6 metabolism